1-Acyl-sn-glycero-3-phosphoglycerol (N-C18:0) metabolism (SMP0698145)

Organism: Kluyvera ascorbata
Category: Metabolite Pathway / Metabolic
Propagated by homology from SMP0653507

Description:
The metabolism of 1-Acyl-sn-glycero-3-phosphoethanolamine compounds represents a tightly coordinated sequence of biosynthetic and degradative processes that connect lipid metabolism with central carbon pathways such as glycolysis. The pathway typically begins with the formation of glycerol 3-phosphate, generated through the NADPH-dependent reduction of dihydroxyacetone phosphate (DHAP) by glycerol-3-phosphate dehydrogenase, linking the lipid pathway to glycolytic intermediates. This glycerol 3-phosphate then serves as a foundational scaffold for phospholipid biosynthesis. In the first acylation step, glycerol-3-phosphate acyltransferase transfers an acyl group from a corresponding acyl-CoA (such as lauroyl-, myristoyl-, or palmitoyl-CoA) to the sn-1 position, producing a lysophosphatidic acid (LysoPA) species. A second acyl chain, typically unsaturated, is added at the sn-2 position by 1-acylglycerol-3-phosphate O-acyltransferase, forming a fully acylated phosphatidic acid (PA). This PA is then activated by CDP-diglyceride synthetase using cytidine triphosphate (CTP) to yield CDP-diacylglycerol (CDP-DG), a key intermediate in the biosynthesis of phospholipids. Through the action of phosphatidylserine synthase, L-serine is incorporated to form phosphatidylserine (PS), which is subsequently decarboxylated by phosphatidylserine decarboxylase to produce phosphatidylethanolamine (PE). This PE can then undergo N-acylation of its ethanolamine headgroup, catalyzed by phospholipase A1, which transfers an additional acyl group (often saturated) from an acyl-CoA to form 1-Acyl-sn-glycero-3-phosphoethanolamine (N-acyl-PE). At this point, the N-acyl-PE molecule may function as a membrane-associated signaling or structural lipid. However, it can also be routed back into central metabolism. Glycerophosphoryl diester phosphodiesterase hydrolyzes the compound to yield 1-acyl-sn-glycerol 3-phosphate, ethanolamine, and a proton. The liberated ethanolamine is further catabolized by ethanolamine ammonia-lyase, which converts it into acetaldehyde and ammonia. Acetaldehyde is then oxidized by acetaldehyde dehydrogenase in the presence of NAD⁺ and Coenzyme A to form acetyl-CoA, a core metabolic intermediate that feeds directly into the TCA cycle or glycolysis via the acetyl-CoA.